One subsystem of AGORA2 Enterococcus faecium TC 6, a genome-scale metabolic model of Enterococcus faecium TC 6, version 2.01: 22 reactions and 25 genes.

1. 5-Formyltetrahydrofolate:L-glutamate N-formiminotransferase
   5-formyltetrahydrofolate(2-) + L-glutamate ⇌ H+ + N-Formyl-L-glutamate + 5,6,7,8-Tetrahydrofolate  (cytosol)
   Genes: EFZG_RS07760 or WP_002317468.1

2. Dihydrofolate Reductase, EC 1.5.1.3
   7,8-Dihydrofolate + H+ + NADPH ⇌ NADP+ + 5,6,7,8-Tetrahydrofolate  (cytosol)
   Genes: 565666.3.1360_12.peg or 565666.3.1495_12.peg or 565666.3.1661_12.peg

3. TetrahydrofolateL-glutamate gamma-ligase (ADP-forming), EC 6.3.2.17
   ATP + L-glutamate + 5,6,7,8-Tetrahydrofolate → ADP + H+ + phosphate + Tetrahydrofolyl-[Glu](2)  (cytosol)
   Genes: 565666.3.2265_11_19.peg

4. Formate-Tetrahydrofolate Ligase, EC 6.3.2.17
   ATP + Formate + 5,6,7,8-Tetrahydrofolate → 10-Formyltetrahydrofolate + ADP + phosphate  (cytosol)
   Genes: EFZG_RS13535 or WP_002299706.1

5. Folylpolyglutamate Synthetase (10Fthf), EC 6.3.2.17
   10-Formyltetrahydrofolate + ATP + 4 L-glutamate → 10-formyltetrahydrofolate-[Glu](5) + ADP + 3 H2O + H+ + phosphate  (cytosol)
   Genes: EFZG_RS18350 and EFZG_RS18350

6. Methenyltetrahydrofolate Cyclohydrolase, EC 3.5.4.9
   H2O + 5,10-Methenyltetrahydrofolate ⇌ 10-Formyltetrahydrofolate + H+  (cytosol)
   Genes: (WP_002299706.1 or EFZG_RS13535) or (EFZG_RS06975 and EFZG_RS06975)

7. Glutamate formiminotransferase (EC 2.1.2.5) @ Glutamate formyltransferase
   5-Formiminotetrahydrofolate + L-glutamate ⇌ N-Formimidoyl-L-glutamate + H+ + 5,6,7,8-Tetrahydrofolate  (cytosol)
   Genes: EFZG_RS07760 or WP_002317468.1

8. Glycine Cleavage System, EC 2.1.2.10
   Glycine + NAD+ + 5,6,7,8-Tetrahydrofolate → CO2 + 5,10-Methylenetetrahydrofolate + NADH + Ammonium  (cytosol)
   Genes: WP_002299006.1 or EFZG_RS12905

9. methylenetetrahydrofolate reductase NADPH2, EC 1.5.1.20
   5-Methyltetrahydrofolate + NADP+ ⇌ 2 H+ + 5,10-Methylenetetrahydrofolate + NADPH  (cytosol)

10. Methylenetetrahydrofolate Dehydrogenase (NADP), EC 1.5.1.5
   5,10-Methylenetetrahydrofolate + NADP+ ⇌ 5,10-Methenyltetrahydrofolate + NADPH  (cytosol)
   Genes: EFZG_RS06975 and EFZG_RS06975

11. aminomethyltransferase
   5-formyltetrahydrofolate(2-) + H+ ⇌ H2O + 5,10-Methenyltetrahydrofolate  (cytosol)
   Genes: EFZG_RS12905 or WP_002299006.1

12. rxn03005
   N2-Formyl-N1-(5-phospho-D-ribosyl)glycinamide + 2 H+ + 5,6,7,8-Tetrahydrofolate ⇌ N1-(5-Phospho-D-ribosyl)glycinamide + H2O + 5,10-Methenyltetrahydrofolate  (cytosol)
   Genes: WP_002299006.1 or EFZG_RS12905

13. alkaline phosphatase (Dihydroneopterin), EC 3.1.3.1
   7,8-dihydroneopterin 3-triphosphate(4-) + 3 H2O → Dihydroneopterin + 2 H+ + 3 phosphate  (cytosol)
   Genes: WP_002288584.1

14. Meso-diaminopimelate D-dehydrogenase, EC 1.4.1.16
   meso-2,6-Diaminoheptanedioate + H2O + NADP+ ⇌ H+ + L-2-Amino-6-oxopimelate + NADPH + Ammonium  (cytosol)
   Genes: 565666.3.1623.peg

15. dihydropteroate synthase, EC 2.5.1.15
   2-Amino-4-hydroxy-6-hydroxymethyl-7,8-dihydropteridine + 4-Aminobenzoate → Dihydropteroate + H2O  (cytosol)
   Genes: WP_029744537.1

16. dihydrofolate synthase, EC 6.3.2.12
   ATP + Dihydropteroate + L-glutamate → ADP + 7,8-Dihydrofolate + H+ + phosphate  (cytosol)
   Genes: 565666.3.2265_11_19.peg

17. dihydrofolate reductase, EC 1.5.1.3
   7,8-Dihydrofolate + NADP+ ⇌ Folate + NADPH  (cytosol)
   Genes: EFZG_RS15345 or EFZG_RS12490 or E6A31_RS05200 [WP_002298124.1] or E6A31_RS08025 [WP_002296121.1] or E6A31_RS08325 [WP_002297192.1] or EFZG_RS14520

18. 5-Formethyltetrahydrofolate Cyclo-Ligase, EC 6.3.3.2
   5-formyltetrahydrofolate(2-) + ATP → ADP + 5,10-Methenyltetrahydrofolate + phosphate  (cytosol)
   Genes: E6A31_RS08000 [WP_002289886.1] or EFZG_RS15320

19. GTP 7, 8-8, 9-Dihydrolase, EC 3.5.4.16
   GTP + H2O → Formamidopyrimidine nucleoside triphosphate  (cytosol)
   Genes: EFZG_RS19060 or WP_002297577.1

20. Formamidopyrimidine Nucleoside Triphosphate 7, 8-8, 9-Dihydrolase, EC 3.5.4.16
   Formamidopyrimidine nucleoside triphosphate + H2O → 2,5-Diaminopyrimidine nucleoside triphosphate + Formate + H+  (cytosol)
   Genes: WP_002297577.1 or EFZG_RS19060

21. GTP 7, 8-8, 9-Dihydrolase, EC 3.5.4.16
   2,5-Diaminopyrimidine nucleoside triphosphate → 2,5-Diamino-6-(5-triphosphoryl-3,4-trihydroxy-2-oxopentyl)- amino-4-oxopyrimidine  (cytosol)
   Genes: EFZG_RS19060 or WP_002297577.1

22. 2-Amino-4-Hydroxy-6- (Erythro-1, 2, 3-Trihydroxypropyl) Dihydropteridine Triphosphate 7, 8-8, 9-Dihydrolase, EC 3.5.4.16
   7,8-dihydroneopterin 3-triphosphate(4-) + H2O → 2,5-Diamino-6-(5-triphosphoryl-3,4-trihydroxy-2-oxopentyl)- amino-4-oxopyrimidine  (cytosol)
   Genes: EFZG_RS19060 or WP_002297577.1

Genes: EFZG_RS07760, WP_002317468.1, WP_002288584.1, 565666.3.1623.peg, EFZG_RS15345, EFZG_RS12490, E6A31_RS05200, E6A31_RS08025, E6A31_RS08325, EFZG_RS14520, 565666.3.1360_12.peg, 565666.3.1495_12.peg, 565666.3.1661_12.peg, 565666.3.2265_11_19.peg, WP_029744537.1, EFZG_RS12905, WP_002299006.1, EFZG_RS18350, E6A31_RS08000, EFZG_RS15320, EFZG_RS13535, WP_002299706.1, EFZG_RS06975, EFZG_RS19060, WP_002297577.1

Subsystem: Folate metabolism